AGORA 1.03 Anaerostipes caccae DSM 14662: Unassigned
Organism: Anaerostipes caccae DSM 14662
3 reactions and 3 genes.

- ATP + D-glycerate → 3-Phospho-D-glycerate + ADP + H+ in the cytosol. ATP:(R)-Glycerate 3-Phosphotransferase Ec:2.7.1.31, encoded by 411490.6.peg.1114 or 411490.6.peg.3080.
- Isocitrate + NADP+ ⇌ oxalatosuccinate(3-) + H+ + NADPH in the cytosol. Isocitrate:NADP+ Oxidoreductase (Decarboxylating) Ec:1.1.1.42, encoded by 411490.6.peg.246.
- oxalatosuccinate(3-) + H+ → 2-Oxoglutarate + CO2 in the cytosol. Oxalosuccinate:NADP+ Oxidoreductase (Decarboxylating) Ec:1.1.1.42, encoded by 411490.6.peg.246.

Genes: 411490.6.peg.246, 411490.6.peg.1114, 411490.6.peg.3080